blankName (saracardoso/Metabolic_Models): Transport reactions (part 1 of 21)
Organism: Homo sapiens
4034 reactions and 586 genes.

1. MAR07294
   glucosyl-(alpha-D-mannosyl)6-beta-D-mannosyl-diacetylchitobiosyl-L-asparagine (protein) [endoplasmic reticulum] -> glucosyl-(alpha-D-mannosyl)6-beta-D-mannosyl-diacetylchitobiosyl-L-asparagine (protein) [Golgi apparatus]

2. MAR07295
   (alpha-D-Glucosyl)3-(alpha-D-mannosyl)8-beta-D-mannosyl-diacetylchitobiosyl-L-asparagine (protein) [endoplasmic reticulum] -> (alpha-D-Glucosyl)3-(alpha-D-mannosyl)8-beta-D-mannosyl-diacetylchitobiosyl-L-asparagine (protein) [Golgi apparatus] Closed in the default model.

3. MAR07296
   (alpha-D-Glucosyl)2-(alpha-D-mannosyl)8-beta-D-mannosyl-diacetylchitobiosyl-L-asparagine (protein) [endoplasmic reticulum] -> (alpha-D-Glucosyl)2-(alpha-D-mannosyl)8-beta-D-mannosyl-diacetylchitobiosyl-L-asparagine (protein) [Golgi apparatus] Closed in the default model.

4. MAR07297
   (alpha-D-Glucosyl)-(alpha-D-mannosyl)8-beta-D-mannosyl-diacetylchitobiosyl-L-asparagine (protein) [endoplasmic reticulum] -> (alpha-D-Glucosyl)-(alpha-D-mannosyl)8-beta-D-mannosyl-diacetylchitobiosyl-L-asparagine (protein) [Golgi apparatus] Closed in the default model.

5. MAR07298
   glucosyl-(alpha-D-mannosyl)7-beta-D-mannosyl-diacetylchitobiosyl-L-asparagine, isoform B (protein) [endoplasmic reticulum] -> glucosyl-(alpha-D-mannosyl)7-beta-D-mannosyl-diacetylchitobiosyl-L-asparagine, isoform B (protein) [Golgi apparatus] Closed in the default model.

6. MAR07299
   glucosyl-(alpha-D-mannosyl)7-beta-D-mannosyl-diacetylchitobiosyl-L-asparagine, isoform C (protein) [endoplasmic reticulum] -> glucosyl-(alpha-D-mannosyl)7-beta-D-mannosyl-diacetylchitobiosyl-L-asparagine, isoform C (protein) [Golgi apparatus] Closed in the default model.

7. MAR07300
   (alpha-D-mannosyl)7-beta-D-mannosyl-diacetylchitobiosyl-L-asparagine, isoform B (protein) [endoplasmic reticulum] -> (alpha-D-mannosyl)7-beta-D-mannosyl-diacetylchitobiosyl-L-asparagine, isoform B (protein) [Golgi apparatus] Closed in the default model.

8. MAR02514
   (4Z,7Z,10Z,13Z,16Z,19Z)-docosahexaenoyl-CoA [cytosol] <-> (4Z,7Z,10Z,13Z,16Z,19Z)-docosahexaenoyl-CoA [peroxisome]

9. MAR02412
   (4Z,7Z,10Z,13Z,16Z)-docosapentaenoyl-CoA [cytosol] <-> (4Z,7Z,10Z,13Z,16Z)-docosapentaenoyl-CoA [peroxisome]

10. MAR03106
   acetyl-CoA [cytosol] <-> acetyl-CoA [peroxisome]

11. MAR03481
   phytanoyl-CoA [cytosol] <-> phytanoyl-CoA [peroxisome]
   Genes: SCP2

12. MAR03517
   4(R),8-dimethyl-nonanoyl-CoA [cytosol] <-> 4(R),8-dimethyl-nonanoyl-CoA [peroxisome]

13. MAR01619, EC 6.2.1.7
   3alpha,7alpha,12alpha-trihydroxy-5beta-cholestanate [cytosol] -> 3alpha,7alpha,12alpha-trihydroxy-5beta-cholestanate [endoplasmic reticulum]
   Genes: SLC27A5 or SLC27A2
   Evidence: PMID 12543708 Closed in the default model.

14. MAR01620, EC 6.2.1.7
   3alpha,7alpha,12alpha-trihydroxy-5beta-cholestanate [cytosol] -> 3alpha,7alpha,12alpha-trihydroxy-5beta-cholestanate [mitochondria]
   Genes: SLC27A5 or SLC27A2
   Evidence: PMID 12543708 Closed in the default model.

15. Lipid, Flip-Flop Intracellular Transport (MAR01779), EC 2.3.1.21
   3alpha,7alpha,12alpha-trihydroxy-5beta-cholestanate [mitochondria] -> 3alpha,7alpha,12alpha-trihydroxy-5beta-cholestanate [peroxisome]
   Evidence: PMID 12840657 Closed in the default model.

16. MAR01623
   3alpha,7alpha,12alpha-trihydroxy-5beta-cholestanate [cytosol] <-> 3alpha,7alpha,12alpha-trihydroxy-5beta-cholestanate [peroxisome]

17. MAR01622
   3alpha,7alpha,12alpha-trihydroxy-5beta-cholestanate [cytosol] + ATP [cytosol] + H2O [cytosol] -> 3alpha,7alpha,12alpha-trihydroxy-5beta-cholestanate [peroxisome] + ADP [cytosol] + H+ [cytosol] + Pi [cytosol]
   Genes: ABCD3
   Evidence: PMID 17173541

18. MAR01629, EC 1.14.13.95
   25(R)THCA-CoA [cytosol] <-> 25(R)THCA-CoA [peroxisome]
   Genes: CYP8B1
   Evidence: PMID 12543708

19. MAR01630, EC 1.14.13.95
   25(R)THCA-CoA [cytosol] <-> 25(R)THCA-CoA [mitochondria]
   Genes: CYP8B1
   Evidence: PMID 12543708

20. MAR01631, EC 1.14.13.95
   25(R)THCA-CoA [cytosol] -> 25(R)THCA-CoA [endoplasmic reticulum]
   Genes: CYP8B1
   Evidence: PMID 12543708 Closed in the default model.

21. Postulated Transport Reaction (MAR02285)
   25(R)THCA-CoA [endoplasmic reticulum] + ATP [endoplasmic reticulum] + H2O [endoplasmic reticulum] -> 25(R)THCA-CoA [peroxisome] + ADP [endoplasmic reticulum] + H+ [endoplasmic reticulum] + Pi [endoplasmic reticulum]
   Evidence: PMID 12543708, 17034878 Closed in the default model.

22. MAR01665, EC 6.2.1.7
   cholate [peroxisome] -> cholate [cytosol]
   Genes: SLC27A5 or SLC27A2
   Evidence: PMID 12543708

23. MAR01850
   cholate [cytosol] <-> cholate [endoplasmic reticulum]
   Evidence: PMID 15975683

24. MAR08658
   ATP [cytosol] + cholate [cytosol] + H2O [cytosol] -> ADP [cytosol] + cholate [extracellular] + H+ [cytosol] + Pi [cytosol]
   Genes: ABCB11 or ABCC3 Closed in the default model.

25. MAR08659
   cholate [extracellular] + HCO3- [cytosol] -> cholate [cytosol] + HCO3- [extracellular]
   Genes: SLCO1A2 or SLCO1B3 or SLCO1B1 Closed in the default model.

26. MAR01901
   glutathionyl-leukotriene C4 [cytosol] + HCO3- [cytosol] + serotonin [extracellular] <-> glutathionyl-leukotriene C4 [extracellular] + HCO3- [extracellular] + serotonin [cytosol]
   Genes: SLC7A9 or SLCO1A2 or SLCO1B3
   Evidence: PMID 14579113

27. MAR06068
   glutathionyl-leukotriene C4 [cytosol] + HCO3- [cytosol] + lithocholate [extracellular] <-> glutathionyl-leukotriene C4 [extracellular] + HCO3- [extracellular] + lithocholate [cytosol]
   Genes: SLCO1A2 and SLCO1B3
   Evidence: PMID 11076394, 11076396, 14579113

28. MAR06074
   glutathionyl-leukotriene C4 [cytosol] + glycolithocholate [extracellular] + HCO3- [cytosol] <-> glutathionyl-leukotriene C4 [extracellular] + glycolithocholate [cytosol] + HCO3- [extracellular]
   Genes: SLCO1A2 and SLCO1B3
   Evidence: PMID 11076394, 11076396, 14579113

29. MAR06111
   glutathionyl-leukotriene C4 [cytosol] + HCO3- [cytosol] + thyroxine [extracellular] <-> glutathionyl-leukotriene C4 [extracellular] + HCO3- [extracellular] + thyroxine [cytosol]
   Genes: SLCO1A2 and SLCO1B3
   Evidence: PMID 14579113, 11076396

30. MAR06130
   estrone 3-sulfate [extracellular] + glutathionyl-leukotriene C4 [cytosol] + HCO3- [cytosol] <-> estrone 3-sulfate [cytosol] + glutathionyl-leukotriene C4 [extracellular] + HCO3- [extracellular]
   Genes: SLCO1B1
   Evidence: PMID 14579113, 11076396

31. MAR07944
   estrone 3-sulfate [cytosol] -> estrone 3-sulfate [endoplasmic reticulum] Closed in the default model.

32. Estrone-Sulphate Transport by ABCa11 (MAR09880)
   ATP [cytosol] + estrone 3-sulfate [cytosol] + H2O [cytosol] -> ADP [cytosol] + estrone 3-sulfate [extracellular] + H+ [cytosol] + Pi [cytosol]
   Genes: ABCC11 Closed in the default model.

33. MAR06129
   estrone 3-sulfate [extracellular] + HCO3- [cytosol] -> estrone 3-sulfate [cytosol] + HCO3- [extracellular]
   Genes: SLCO1A2 or SLCO4A1 or SLCO1B3 or SLCO1B1 or SLCO2B1 or SLCO1C1 or SLCO3A1 Closed in the default model.

34. MAR06060
   GSH [cytosol] + HCO3- [cytosol] + lithocholate [extracellular] <-> GSH [extracellular] + HCO3- [extracellular] + lithocholate [cytosol]
   Genes: SLCO1A2 and SLCO1B3
   Evidence: PMID 11076394, 11076396, 14579113

35. MAR06067
   GSH [cytosol] + HCO3- [cytosol] + sulfotaurolithocholate [extracellular] <-> GSH [extracellular] + HCO3- [extracellular] + sulfotaurolithocholate [cytosol]
   Genes: SLCO1A2 and SLCO1B3
   Evidence: PMID 11076394, 11076396, 14579113

36. MAR06220
   20-hydroxy-arachidonate [cytosol] + GSH [extracellular] + HCO3- [extracellular] -> 20-hydroxy-arachidonate [extracellular] + GSH [cytosol] + HCO3- [cytosol]
   Genes: SLCO2A1
   Evidence: PMID 11076394, 11076396, 14579113 Closed in the default model.

37. MAR08771
   ATP [cytosol] + GSH [cytosol] + H2O [cytosol] -> ADP [cytosol] + GSH [mitochondria] + H+ [cytosol] + Pi [cytosol] Closed in the default model.

38. MAR06391
   AKG [cytosol] + GSH [mitochondria] <-> AKG [mitochondria] + GSH [cytosol]
   Genes: SLC25A11
   Evidence: PMID 15845418

39. MAR04237
   2-oxoadipate [cytosol] + AKG [mitochondria] <-> 2-oxoadipate [mitochondria] + AKG [cytosol]
   Genes: SLC25A21
   Evidence: PMID 14598172

40. MAR06014
   AKG [cytosol] + pyruvate [extracellular] -> AKG [extracellular] + pyruvate [cytosol]
   Genes: SLC16A8 or SLC16A6 or SLC16A7 or SLC16A3 or SLC16A1 or SLC16A4 or SLC16A5
   Evidence: PMID 12739169 Closed in the default model.

41. MAR04933
   AKG [extracellular] + Na+ [extracellular] -> AKG [cytosol] + Na+ [cytosol]
   Genes: SLC25A19
   Evidence: PMID 11287335, 11327718 Closed in the default model.

42. MAR06022
   acetate [extracellular] + AKG [cytosol] <-> acetate [cytosol] + AKG [extracellular]
   Genes: SLC16A8 or SLC16A6 or SLC16A7 or SLC16A3 or SLC16A1 or SLC16A4 or SLC16A5
   Evidence: PMID 12739169

43. MAR06001
   acetate [cytosol] + acetoacetate [extracellular] -> acetate [extracellular] + acetoacetate [cytosol]
   Genes: SLC16A8 or SLC16A6 or SLC16A7 or SLC16A3 or SLC16A1 or SLC16A4 or SLC16A5
   Evidence: PMID 12739169 Closed in the default model.

44. MAR04934
   acetate [extracellular] + Na+ [extracellular] -> acetate [cytosol] + Na+ [cytosol]
   Evidence: PMID 12107270, 12739169, 12829793, 17245649, 18375207, 8476015, 8557697, 9786900 Closed in the default model.

45. MAR06015
   acetate [cytosol] + pyruvate [extracellular] -> acetate [extracellular] + pyruvate [cytosol]
   Genes: SLC16A8 or SLC16A6 or SLC16A7 or SLC16A3 or SLC16A1 or SLC16A4 or SLC16A5
   Evidence: PMID 12739169 Closed in the default model.

46. MAR04935
   acetate [extracellular] + H+ [extracellular] -> acetate [cytosol] + H+ [cytosol]
   Genes: SLC16A8 or SLC16A6 or SLC16A7 or SLC16A3 or SLC16A1 or SLC16A4 or SLC16A5
   Evidence: PMID 12107270, 12739169, 12829793, 17173541, 17245649, 18305372, 18375207, 8476015, 8557697, 9651205, 9786900 Closed in the default model.

47. MAR06031
   acetate [cytosol] + formate [extracellular] -> acetate [extracellular] + formate [cytosol]
   Genes: SLC16A8 or SLC16A6 or SLC16A7 or SLC16A3 or SLC16A1 or SLC16A4 or SLC16A5
   Evidence: PMID 12739169 Closed in the default model.

48. MAR06008
   2-hydroxybutyrate [cytosol] + acetate [extracellular] -> 2-hydroxybutyrate [extracellular] + acetate [cytosol]
   Genes: SLC16A8 or SLC16A6 or SLC16A7 or SLC16A3 or SLC16A1 or SLC16A4 or SLC16A5
   Evidence: PMID 12739169 Closed in the default model.

49. MAR06012
   2-hydroxybutyrate [cytosol] + butyrate [extracellular] <-> 2-hydroxybutyrate [extracellular] + butyrate [cytosol]
   Genes: SLC16A8 or SLC16A6 or SLC16A7 or SLC16A3 or SLC16A1 or SLC16A4 or SLC16A5
   Evidence: PMID 12739169

50. MAR06054
   (R)-3-hydroxybutanoate [cytosol] + 2-hydroxybutyrate [extracellular] -> (R)-3-hydroxybutanoate [extracellular] + 2-hydroxybutyrate [cytosol]
   Genes: SLC16A8 or SLC16A6 or SLC16A7 or SLC16A3 or SLC16A1 or SLC16A4 or SLC16A5
   Evidence: PMID 12739169 Closed in the default model.

51. MAR05018
   (R)-3-hydroxybutanoate [extracellular] + H+ [extracellular] -> (R)-3-hydroxybutanoate [cytosol] + H+ [cytosol]
   Genes: SLC16A8 or SLC16A6 or SLC16A7 or SLC16A3 or SLC16A1 or SLC16A4 or SLC16A5
   Evidence: PMID 12739169, 18305372 Closed in the default model.

52. MAR06021
   (R)-3-hydroxybutanoate [cytosol] + pyruvate [extracellular] -> (R)-3-hydroxybutanoate [extracellular] + pyruvate [cytosol]
   Genes: SLC16A8 or SLC16A6 or SLC16A7 or SLC16A3 or SLC16A1 or SLC16A4 or SLC16A5
   Evidence: PMID 12739169 Closed in the default model.

53. MAR06052
   (R)-3-hydroxybutanoate [cytosol] + butyrate [extracellular] <-> (R)-3-hydroxybutanoate [extracellular] + butyrate [cytosol]
   Genes: SLC16A8 or SLC16A6 or SLC16A7 or SLC16A3 or SLC16A1 or SLC16A4 or SLC16A5
   Evidence: PMID 12739169

54. MAR06019
   butyrate [cytosol] + pyruvate [extracellular] -> butyrate [extracellular] + pyruvate [cytosol]
   Genes: SLC16A8 or SLC16A6 or SLC16A7 or SLC16A3 or SLC16A1 or SLC16A4 or SLC16A5
   Evidence: PMID 12739169 Closed in the default model.

55. MAR00155
   butyrate [extracellular] -> butyrate [cytosol]
   Genes: SLC27A6 or FABP3 or SLC27A1 or CD36 or SLC27A3 or FABP2 or FABP1 or FABP7 or FABP5 or SLC27A4 or FABP6 or FABP4 or FABP12 or FABP9 Closed in the default model.

56. MAR06039
   butyrate [cytosol] + formate [extracellular] -> butyrate [extracellular] + formate [cytosol]
   Genes: SLC16A8 or SLC16A6 or SLC16A7 or SLC16A3 or SLC16A1 or SLC16A4 or SLC16A5
   Evidence: PMID 12739169 Closed in the default model.

57. MAR06027
   AKG [cytosol] + butyrate [extracellular] -> AKG [extracellular] + butyrate [cytosol]
   Genes: SLC16A8 or SLC16A6 or SLC16A7 or SLC16A3 or SLC16A1 or SLC16A4 or SLC16A5
   Evidence: PMID 12739169 Closed in the default model.

58. MAR05992
   AKG [extracellular] + 3 Na+ [extracellular] -> AKG [cytosol] + 3 Na+ [cytosol]
   Genes: SLC13A3
   Evidence: PMID 12739168, 12915942 Closed in the default model.

59. MAR06023
   AKG [cytosol] + formate [extracellular] <-> AKG [extracellular] + formate [cytosol]
   Genes: SLC16A8 or SLC16A6 or SLC16A7 or SLC16A3 or SLC16A1 or SLC16A4 or SLC16A5
   Evidence: PMID 12739169

60. MAR06029
   (R)-3-hydroxybutanoate [cytosol] + AKG [extracellular] -> (R)-3-hydroxybutanoate [extracellular] + AKG [cytosol]
   Genes: SLC16A8 or SLC16A6 or SLC16A7 or SLC16A3 or SLC16A1 or SLC16A4 or SLC16A5
   Evidence: PMID 12739169 Closed in the default model.

61. MAR06024
   AKG [cytosol] + propanoate [extracellular] -> AKG [extracellular] + propanoate [cytosol]
   Genes: SLC16A8 or SLC16A6 or SLC16A7 or SLC16A3 or SLC16A1 or SLC16A4 or SLC16A5
   Evidence: PMID 12739169 Closed in the default model.

62. MAR06030
   2-hydroxybutyrate [cytosol] + AKG [extracellular] -> 2-hydroxybutyrate [extracellular] + AKG [cytosol]
   Genes: SLC16A8 or SLC16A6 or SLC16A7 or SLC16A3 or SLC16A1 or SLC16A4 or SLC16A5
   Evidence: PMID 12739169 Closed in the default model.

63. MAR08075
   2-hydroxybutyrate [extracellular] + H+ [extracellular] -> 2-hydroxybutyrate [cytosol] + H+ [cytosol]
   Genes: SLC16A7 or SLC16A3 or SLC16A1 Closed in the default model.

64. MAR06006
   2-hydroxybutyrate [cytosol] + acetoacetate [extracellular] -> 2-hydroxybutyrate [extracellular] + acetoacetate [cytosol]
   Genes: SLC16A8 or SLC16A6 or SLC16A7 or SLC16A3 or SLC16A1 or SLC16A4 or SLC16A5
   Evidence: PMID 12739169 Closed in the default model.

65. MAR06000
   acetoacetate [cytosol] + pyruvate [extracellular] -> acetoacetate [extracellular] + pyruvate [cytosol]
   Genes: SLC16A8 or SLC16A6 or SLC16A7 or SLC16A3 or SLC16A1 or SLC16A4 or SLC16A5
   Evidence: PMID 12739169 Closed in the default model.

66. MAR04976
   acetoacetate [extracellular] + H+ [extracellular] -> acetoacetate [cytosol] + H+ [cytosol]
   Genes: SLC16A8 or SLC16A6 or SLC16A7 or SLC16A3 or SLC16A1 or SLC16A4 or SLC16A5
   Evidence: PMID 12107270, 12739169, 12829793, 17173541, 17245649, 18305372, 18375207, 8476015, 8557697, 9786900 Closed in the default model.

67. MAR06002
   acetoacetate [cytosol] + formate [extracellular] -> acetoacetate [extracellular] + formate [cytosol]
   Genes: SLC16A8 or SLC16A6 or SLC16A7 or SLC16A3 or SLC16A1 or SLC16A4 or SLC16A5
   Evidence: PMID 12739169 Closed in the default model.

68. MAR06004
   acetoacetate [extracellular] + L-lactate [cytosol] -> acetoacetate [cytosol] + L-lactate [extracellular]
   Genes: SLC16A8 or SLC16A6 or SLC16A7 or SLC16A3 or SLC16A1 or SLC16A4 or SLC16A5
   Evidence: PMID 12739169 Closed in the default model.

69. MAR06003
   acetoacetate [cytosol] + propanoate [extracellular] -> acetoacetate [extracellular] + propanoate [cytosol]
   Genes: SLC16A8 or SLC16A6 or SLC16A7 or SLC16A3 or SLC16A1 or SLC16A4 or SLC16A5
   Evidence: PMID 12739169 Closed in the default model.

70. MAR06025
   acetoacetate [extracellular] + AKG [cytosol] -> acetoacetate [cytosol] + AKG [extracellular]
   Genes: SLC16A8 or SLC16A6 or SLC16A7 or SLC16A3 or SLC16A1 or SLC16A4 or SLC16A5
   Evidence: PMID 12739169 Closed in the default model.

71. MAR06005
   acetoacetate [cytosol] + retinoate [extracellular] -> acetoacetate [extracellular] + retinoate [cytosol]
   Genes: SLC16A8 or SLC16A6 or SLC16A7 or SLC16A3 or SLC16A1 or SLC16A4 or SLC16A5
   Evidence: PMID 12739169 Closed in the default model.

72. MAR06046
   acetoacetate [cytosol] + butyrate [extracellular] <-> acetoacetate [extracellular] + butyrate [cytosol]
   Genes: SLC16A8 or SLC16A6 or SLC16A7 or SLC16A3 or SLC16A1 or SLC16A4 or SLC16A5
   Evidence: PMID 12739169

73. MAR06047
   (R)-3-hydroxybutanoate [cytosol] + acetoacetate [extracellular] -> (R)-3-hydroxybutanoate [extracellular] + acetoacetate [cytosol]
   Genes: SLC16A8 or SLC16A6 or SLC16A7 or SLC16A3 or SLC16A1 or SLC16A4 or SLC16A5
   Evidence: PMID 12739169 Closed in the default model.

74. MAR04977
   acetoacetate [cytosol] + H+ [cytosol] -> acetoacetate [mitochondria] + H+ [mitochondria]
   Genes: SLC16A1
   Evidence: PMID 12739169, 18305372 Closed in the default model.

75. MAR05426
   acetoacetate [cytosol] + pyruvate [mitochondria] <-> acetoacetate [mitochondria] + pyruvate [cytosol]

76. MAR06020
   pyruvate [cytosol] + retinoate [extracellular] -> pyruvate [extracellular] + retinoate [cytosol]
   Genes: SLC16A8 or SLC16A6 or SLC16A7 or SLC16A3 or SLC16A1 or SLC16A4 or SLC16A5
   Evidence: PMID 12739169 Closed in the default model.

77. MAR04928
   H+ [extracellular] + pyruvate [extracellular] -> H+ [cytosol] + pyruvate [cytosol]
   Genes: SLC16A8 or SLC16A6 or SLC16A7 or SLC16A3 or SLC16A1 or SLC16A4 or SLC16A5
   Evidence: PMID 12739169, 18305372 Closed in the default model.

78. MAR04926
   H+ [cytosol] + pyruvate [cytosol] -> H+ [mitochondria] + pyruvate [mitochondria]
   Genes: MPC1 or MPC2 or MPC1L
   Evidence: PMID 12739169, 18305372

79. MAR04930
   H+ [cytosol] + pyruvate [cytosol] <-> H+ [peroxisome] + pyruvate [peroxisome]
   Genes: SLC16A8 or SLC16A6 or SLC16A7 or SLC16A3 or SLC16A1 or SLC16A4 or SLC16A5
   Evidence: PMID 12739169, 18305372

80. Pyruvate Transport by Smct1 (MAR09902)
   Na+ [extracellular] + pyruvate [extracellular] <-> Na+ [cytosol] + pyruvate [cytosol]
   Genes: SLC5A8

81. MAR06007
   2-hydroxybutyrate [cytosol] + pyruvate [extracellular] -> 2-hydroxybutyrate [extracellular] + pyruvate [cytosol]
   Genes: SLC16A8 or SLC16A6 or SLC16A7 or SLC16A3 or SLC16A1 or SLC16A4 or SLC16A5
   Evidence: PMID 12739169 Closed in the default model.

82. MAR06016
   formate [cytosol] + pyruvate [extracellular] -> formate [extracellular] + pyruvate [cytosol]
   Genes: SLC16A8 or SLC16A6 or SLC16A7 or SLC16A3 or SLC16A1 or SLC16A4 or SLC16A5
   Evidence: PMID 12739169 Closed in the default model.

83. MAR06009
   2-hydroxybutyrate [cytosol] + formate [extracellular] -> 2-hydroxybutyrate [extracellular] + formate [cytosol]
   Genes: SLC16A8 or SLC16A6 or SLC16A7 or SLC16A3 or SLC16A1 or SLC16A4 or SLC16A5
   Evidence: PMID 12739169 Closed in the default model.

84. MAR06037
   formate [cytosol] + propanoate [extracellular] -> formate [extracellular] + propanoate [cytosol]
   Genes: SLC16A8 or SLC16A6 or SLC16A7 or SLC16A3 or SLC16A1 or SLC16A4 or SLC16A5
   Evidence: PMID 12739169 Closed in the default model.

85. MAR06038
   formate [extracellular] + L-lactate [cytosol] -> formate [cytosol] + L-lactate [extracellular]
   Genes: SLC16A8 or SLC16A6 or SLC16A7 or SLC16A3 or SLC16A1 or SLC16A4 or SLC16A5
   Evidence: PMID 12739169 Closed in the default model.

86. MAR06040
   formate [cytosol] + retinoate [extracellular] -> formate [extracellular] + retinoate [cytosol]
   Genes: SLC16A8 or SLC16A6 or SLC16A7 or SLC16A3 or SLC16A1 or SLC16A4 or SLC16A5
   Evidence: PMID 12739169 Closed in the default model.

87. MAR06041
   (R)-3-hydroxybutanoate [cytosol] + formate [extracellular] -> (R)-3-hydroxybutanoate [extracellular] + formate [cytosol]
   Genes: SLC16A8 or SLC16A6 or SLC16A7 or SLC16A3 or SLC16A1 or SLC16A4 or SLC16A5
   Evidence: PMID 12739169 Closed in the default model.

88. MAR06529
   chloride [extracellular] + 2 formate [cytosol] -> chloride [cytosol] + 2 formate [extracellular]
   Genes: SLC26A4 Closed in the default model.

89. MAR05990
   chloride [cytosol] + K+ [cytosol] -> chloride [extracellular] + K+ [extracellular]
   Genes: SLC12A7 or SLC12A4 or SLC12A5 or SLC12A6
   Evidence: PMID 12739168, 8663127

90. MAR04956
   2 chloride [extracellular] + K+ [extracellular] + Na+ [extracellular] -> 2 chloride [cytosol] + K+ [cytosol] + Na+ [cytosol]
   Genes: SLC12A2 or SLC12A1
   Evidence: PMID 12739168, 8640224

91. Bicarbonate Transport (HCl/ (Hcl/NaHCO3 Exchange) (MAR01525)
   chloride [cytosol] + H+ [cytosol] + HCO3- [extracellular] + Na+ [extracellular] <-> chloride [extracellular] + H+ [extracellular] + HCO3- [cytosol] + Na+ [cytosol]
   Genes: SLC4A8 or SLC4A10
   Evidence: PMID 14722772

92. MAR05454
   chloride [extracellular] + 2 Na+ [extracellular] + taurine [extracellular] -> chloride [cytosol] + 2 Na+ [cytosol] + taurine [cytosol]
   Genes: SLC6A6
   Evidence: PMID 12719981 Closed in the default model.

93. Betaine Transport by Bgt (MAR09873)
   betaine [extracellular] + chloride [extracellular] + Na+ [extracellular] <-> betaine [cytosol] + chloride [cytosol] + Na+ [cytosol]
   Genes: SLC6A12

94. MAR08890
   betaine [cytosol] -> betaine [mitochondria] Closed in the default model.

95. Transport of L-Cysteate, Taurine Transport System (MAR10379)
   chloride [extracellular] + 2 Na+ [extracellular] + L-cysteate [extracellular] <-> chloride [cytosol] + L-cysteate [cytosol] + 2 Na+ [cytosol]
   Evidence: PMID 4716833

96. 2-Methylbutyrylglycine Transport, Extracellular (MAR11450)
   chloride [cytosol] + 3 Na+ [cytosol] + 2-methylbutyrylglycine [cytosol] <-> chloride [extracellular] + 3 Na+ [extracellular] + 2-methylbutyrylglycine [extracellular]
   Genes: SLC6A5
   Evidence: PMID 16899062, 2345678, 15817498, 12719981

97. MAR05455
   chloride [extracellular] + glycine [extracellular] + 2 Na+ [extracellular] -> chloride [cytosol] + glycine [cytosol] + 2 Na+ [cytosol]
   Genes: SLC6A9 or SLC6A14
   Evidence: PMID 12719981 Closed in the default model.

98. 3-Methyl-Crotonyl-Glycine Transport, Extracellular (MAR11453)
   chloride [cytosol] + 3 Na+ [cytosol] + 3-methylcrotonoylglycine [cytosol] -> chloride [extracellular] + 3 Na+ [extracellular] + 3-methylcrotonoylglycine [extracellular]
   Genes: SLC6A5
   Evidence: PMID 20649585, 12719981 Closed in the default model.

99. MAR05457
   chloride [extracellular] + glycine [extracellular] + 3 Na+ [extracellular] -> chloride [cytosol] + glycine [cytosol] + 3 Na+ [cytosol]
   Genes: SLC6A5 Closed in the default model.

100. Isovalerylglycine Transport, Extracellular (MAR11456)
   chloride [cytosol] + 3 Na+ [cytosol] + isovalerylglycine [cytosol] <-> chloride [extracellular] + 3 Na+ [extracellular] + isovalerylglycine [extracellular]
   Genes: SLC6A5
   Evidence: PMID 20649585, 12719981

101. MAR06058
   chloride [extracellular] -> chloride [cytosol]
   Genes: SLC26A7 or SLC26A9
   Evidence: PMID 12811560 Closed in the default model.

102. CLCFTRtm (MAR13077)
   chloride [cytosol] -> chloride [mitochondria] Closed in the default model.

103. Chloride Hydroxide Mitochondrial Transport (MAR13027)
   hydroxide [cytosol] + chloride [mitochondria] -> chloride [cytosol] + hydroxide [mitochondria] Closed in the default model.

104. MAR08747
   2 hydroxide [mitochondria] + thiamin-PP [cytosol] -> 2 hydroxide [cytosol] + thiamin-PP [mitochondria] Closed in the default model.

105. MAR06533
   2 chloride [extracellular] + hydroxide [cytosol] -> 2 chloride [cytosol] + hydroxide [extracellular]
   Genes: SLC26A6 Closed in the default model.

106. MAR07682
   5-formyl-THF [cytosol] + hydroxide [extracellular] -> 5-formyl-THF [extracellular] + hydroxide [cytosol]
   Genes: SLC19A1
   Evidence: PMID 9602167 Closed in the default model.

107. 5-Formyltetrahydrofolate Transport via Anion Exchange (MAR00050)
   5-formyl-THF [extracellular] + H2O [cytosol] <-> 5-formyl-THF [cytosol] + H2O [extracellular]
   Genes: SLC19A1
   Evidence: PMID 11375437, 14770311

108. MAR07686
   hydroxide [cytosol] + thiamin-P [extracellular] -> hydroxide [extracellular] + thiamin-P [cytosol]
   Genes: SLC19A1
   Evidence: PMID 9602167 Closed in the default model.

109. MAR07683
   5-methyl-THF [cytosol] + hydroxide [extracellular] -> 5-methyl-THF [extracellular] + hydroxide [cytosol]
   Genes: SLC19A1
   Evidence: PMID 9602167 Closed in the default model.

110. MAR03916
   5-methyl-THF [cytosol] <-> 5-methyl-THF [extracellular]
   Genes: FOLR1 or FOLR3

111. 5-Methyltetrahydrofolate Transport via Anion Exchange (MAR00053)
   5-methyl-THF [extracellular] + H2O [cytosol] -> 5-methyl-THF [cytosol] + H2O [extracellular]
   Genes: SLC19A1
   Evidence: PMID 11375437, 14770311 Closed in the default model.

112. MAR08745
   hydroxide [cytosol] + thiamin-P [mitochondria] -> hydroxide [mitochondria] + thiamin-P [cytosol] Closed in the default model.

113. Thiamine Monophosphate Transport, Mitochondrial (MAR01788)
   H2O [mitochondria] + thiamin-P [cytosol] -> H2O [cytosol] + thiamin-P [mitochondria]
   Evidence: PMID 12014993, 9755848 Closed in the default model.

114. Hydroxyprogesterone Transport, Antiport (MAR11647)
   20alpha-hydroxy-4-pregnen-3-one [extracellular] + hydroxide [cytosol] -> 20alpha-hydroxy-4-pregnen-3-one [cytosol] + hydroxide [extracellular]
   Genes: SLC19A1
   Evidence: PMID 17687501 Closed in the default model.

115. MAR07977
   20alpha-hydroxy-4-pregnen-3-one [cytosol] <-> 20alpha-hydroxy-4-pregnen-3-one [extracellular]

116. Hydroxyprogesterone Transport, Active (MAR11573)
   20alpha-hydroxy-4-pregnen-3-one [extracellular] + ATP [cytosol] + H2O [cytosol] + Na+ [extracellular] -> 20alpha-hydroxy-4-pregnen-3-one [cytosol] + ADP [cytosol] + H+ [cytosol] + Na+ [cytosol] + Pi [cytosol]
   Evidence: PMID 14980004 Closed in the default model.

117. MAR07684
   folate [cytosol] + hydroxide [extracellular] -> folate [extracellular] + hydroxide [cytosol]
   Genes: SLC19A1
   Evidence: PMID 9602167 Closed in the default model.

118. MAR05007
   folate [extracellular] -> folate [cytosol]
   Genes: FOLR1 or FOLR3 or FOLR2
   Evidence: PMID 14739191, 14977409, 14998787, 16109384, 16171773, 16750224 Closed in the default model.

119. MAR05006
   folate [cytosol] -> folate [mitochondria]
   Evidence: PMID 14739191, 14977409, 14998787, 16109384, 16171773, 16750224

120. Folate Transport by ABCa11 (MAR09882)
   ATP [cytosol] + folate [cytosol] + H2O [cytosol] -> ADP [cytosol] + folate [extracellular] + H+ [cytosol] + Pi [cytosol]
   Genes: ABCB4 or ABCC2 or ABCC1 or ABCC5 or ABCG2 or ABCC11 or ABCC4 Closed in the default model.

121. Folate Transport via Anion Antiport (MAR01047), EC 3.1.3.11
   folate [extracellular] + H2O [cytosol] -> folate [cytosol] + H2O [extracellular]
   Genes: SLC19A1
   Evidence: PMID 11375437, 14770311 Closed in the default model.

122. Folate Transport by Oat1 (MAR09883)
   AKG [cytosol] + folate [extracellular] + Na+ [extracellular] <-> AKG [extracellular] + folate [cytosol] + Na+ [cytosol]
   Genes: SLC22A6

123. Transport of 2-Oxoadipate by Alpha-Ketoglutarate Antiport (MAR09967), EC 3.1.1.4
   2-oxoadipate [cytosol] + AKG [extracellular] -> AKG [cytosol] + 2-oxoadipate [extracellular] Closed in the default model.

124. MAR06026
   AKG [cytosol] + L-lactate [extracellular] -> AKG [extracellular] + L-lactate [cytosol]
   Genes: SLC16A8 or SLC16A6 or SLC16A7 or SLC16A3 or SLC16A1 or SLC16A4 or SLC16A5
   Evidence: PMID 12739169 Closed in the default model.

125. Transport of Homovanillate by Oat3 (MAR11223)
   AKG [extracellular] + homovanillate [cytosol] <-> AKG [cytosol] + homovanillate [extracellular]
   Genes: SLC22A8
   Evidence: PMID 11967025, 12679720, 21865262

126. MAR06028
   AKG [cytosol] + retinoate [extracellular] -> AKG [extracellular] + retinoate [cytosol]
   Genes: SLC16A8 or SLC16A6 or SLC16A7 or SLC16A3 or SLC16A1 or SLC16A4 or SLC16A5
   Evidence: PMID 12739169 Closed in the default model.

127. Transport of 3-Hydroxy-Glutarate, Extracellular, Antiport (MAR11518)
   AKG [extracellular] + 3-Hydroxy-Glutarate [cytosol] <-> AKG [cytosol] + 3-Hydroxy-Glutarate [extracellular]
   Genes: SLC22A8

128. MAR09623
   AKG [cytosol] + dehydroepiandrosterone sulfate [extracellular] -> AKG [extracellular] + dehydroepiandrosterone sulfate [cytosol]
   Genes: SLC22A7 or SLC22A11 Closed in the default model.

129. Transport of 2-Hydroxy-Glutarate, Extracellular, Antiport (MAR11731)
   AKG [extracellular] + 2-Hydroxy-Glutarate [cytosol] -> AKG [cytosol] + 2-Hydroxy-Glutarate [extracellular]
   Genes: SLC22A8 Closed in the default model.

130. MAR09624
   AKG [cytosol] + estrone 3-sulfate [extracellular] -> AKG [extracellular] + estrone 3-sulfate [cytosol]
   Genes: SLC22A7 or SLC22A11 Closed in the default model.

131. Transport of Glutarate, Extracellular, Antiport (MAR11734)
   AKG [extracellular] + Glutarate [cytosol] -> AKG [cytosol] + Glutarate [extracellular]
   Genes: SLC22A8 Closed in the default model.

132. MAR08022
   AKG [cytosol] + L-2-aminoadipate [mitochondria] -> AKG [mitochondria] + L-2-aminoadipate [cytosol]
   Genes: SLC25A21 Closed in the default model.

133. MAR04852
   AKG [cytosol] + malate [mitochondria] <-> AKG [mitochondria] + malate [cytosol]
   Genes: SLC25A11
   Evidence: PMID 14598172, 17173541, 18406340, 10585886, 4424886, 4441366, 5099217, 8329439

134. MAR06286
   AKG [mitochondria] + citrate [cytosol] + H+ [cytosol] -> AKG [cytosol] + citrate [mitochondria] + H+ [mitochondria]
   Genes: SLC25A1
   Evidence: PMID 14598172 Closed in the default model.

135. MAR04851
   AKG [cytosol] + succinate [mitochondria] -> AKG [mitochondria] + succinate [cytosol]
   Genes: SLC25A10
   Evidence: PMID 14598172, 17173541, 18406340, 10585886, 4424886, 4441366, 5099217, 8329439 Closed in the default model.

136. MAR06289
   AKG [mitochondria] + H+ [cytosol] + isocitrate [cytosol] -> AKG [cytosol] + H+ [mitochondria] + isocitrate [mitochondria]
   Genes: SLC25A1
   Evidence: PMID 14598172 Closed in the default model.

137. MAR06330
   AKG [cytosol] + Pi [mitochondria] -> AKG [mitochondria] + Pi [cytosol]
   Genes: SLC25A10
   Evidence: PMID 14598172, 10585886, 4424886, 4441366, 5099217, 8329439 Closed in the default model.

138. MAR06293
   AKG [mitochondria] + cis-aconitate [cytosol] + H+ [cytosol] -> AKG [cytosol] + cis-aconitate [mitochondria] + H+ [mitochondria]
   Genes: SLC25A1
   Evidence: PMID 14598172 Closed in the default model.

139. MAR00713
   AKG [cytosol] + isocitrate [peroxisome] -> AKG [peroxisome] + isocitrate [cytosol]
   Genes: HIF1A
   Evidence: PMID 16919238, 14598172, 18406340, 8132483, 16919238, 17173541 Closed in the default model.

140. MAR07797
   AKG [cytosol] <-> AKG [peroxisome]

141. MAR06290
   H+ [cytosol] + isocitrate [cytosol] + succinate [mitochondria] -> H+ [mitochondria] + isocitrate [mitochondria] + succinate [cytosol]
   Genes: SLC25A1
   Evidence: PMID 14598172 Closed in the default model.

142. MAR04972
   citrate [cytosol] + isocitrate [mitochondria] -> citrate [mitochondria] + isocitrate [cytosol]
   Genes: SLC25A1
   Evidence: PMID 14598172 Closed in the default model.

143. MAR04964
   citrate [mitochondria] + H+ [mitochondria] + malate [cytosol] -> citrate [cytosol] + H+ [cytosol] + malate [mitochondria]
   Genes: SLC25A1
   Evidence: PMID 14598172, 18406340, 8132483, 16919238, 17173541 Closed in the default model.

144. MAR06287
   citrate [cytosol] + H+ [cytosol] + succinate [mitochondria] -> citrate [mitochondria] + H+ [mitochondria] + succinate [cytosol]
   Genes: SLC25A1
   Evidence: PMID 14598172 Closed in the default model.

145. MAR04971
   citrate [mitochondria] + PEP [cytosol] -> citrate [cytosol] + PEP [mitochondria]
   Genes: SLC25A1
   Evidence: PMID 14598172 Closed in the default model.

146. MAR06288
   citrate [cytosol] + H+ [cytosol] + oxalate [mitochondria] -> citrate [mitochondria] + H+ [mitochondria] + oxalate [cytosol]
   Genes: SLC25A1
   Evidence: PMID 14598172 Closed in the default model.

147. MAR04957
   citrate [mitochondria] -> citrate [cytosol] Closed in the default model.

148. Citrate Transport, Mitochondrial (MAR00125), EC 4.2.1.56
   citrate [cytosol] + malate [mitochondria] -> citrate [mitochondria] + malate [cytosol]
   Genes: SLC25A1
   Evidence: PMID 14598172 Closed in the default model.

149. MAR06276
   cis-aconitate [cytosol] + citrate [mitochondria] -> cis-aconitate [mitochondria] + citrate [cytosol]
   Genes: SLC25A1
   Evidence: PMID 14598172 Closed in the default model.

150. MAR06298
   cis-aconitate [mitochondria] + PEP [cytosol] -> cis-aconitate [cytosol] + PEP [mitochondria]
   Genes: SLC25A1
   Evidence: PMID 14598172 Closed in the default model.

151. MAR06277
   cis-aconitate [cytosol] + isocitrate [mitochondria] -> cis-aconitate [mitochondria] + isocitrate [cytosol]
   Genes: SLC25A1
   Evidence: PMID 14598172 Closed in the default model.

152. Mitochondrial Carrier (Mc) Tcdb:2.A.29.7.2 (MAR02416)
   AKG [cytosol] + cis-aconitate [mitochondria] -> AKG [mitochondria] + cis-aconitate [cytosol]
   Genes: SLC25A1
   Evidence: PMID 14598172, 16919238, 17173541, 18406340, 8132483 Closed in the default model.

153. MAR06294
   cis-aconitate [cytosol] + H+ [cytosol] + succinate [mitochondria] -> cis-aconitate [mitochondria] + H+ [mitochondria] + succinate [cytosol]
   Genes: SLC25A1
   Evidence: PMID 14598172 Closed in the default model.

154. Mitochondrial Carrier (Mc) Tcdb:2.A.29.7.2 (MAR02418)
   cis-aconitate [mitochondria] + succinate [cytosol] -> cis-aconitate [cytosol] + succinate [mitochondria]
   Genes: SLC25A1
   Evidence: PMID 14598172, 16919238, 17173541, 18406340, 8132483 Closed in the default model.

155. MAR06295
   cis-aconitate [cytosol] + H+ [cytosol] + malate [mitochondria] -> cis-aconitate [mitochondria] + H+ [mitochondria] + malate [cytosol]
   Genes: SLC25A1
   Evidence: PMID 14598172 Closed in the default model.

156. Mitochondrial Carrier (Mc) Tcdb:2.A.29.7.2 (MAR02420)
   cis-aconitate [mitochondria] + malate [cytosol] -> cis-aconitate [cytosol] + malate [mitochondria]
   Genes: SLC25A1
   Evidence: PMID 14598172, 16919238, 17173541, 18406340, 8132483 Closed in the default model.

157. MAR06296
   cis-aconitate [cytosol] + H+ [cytosol] + oxalate [mitochondria] -> cis-aconitate [mitochondria] + H+ [mitochondria] + oxalate [cytosol]
   Genes: SLC25A1
   Evidence: PMID 14598172 Closed in the default model.

158. Mitochondrial Carrier (Mc) Tcdb:2.A.29.7.2 (MAR02422)
   cis-aconitate [mitochondria] + oxalate [cytosol] -> cis-aconitate [cytosol] + oxalate [mitochondria]
   Genes: SLC25A1
   Evidence: PMID 14598172, 16919238, 17173541, 18406340, 8132483 Closed in the default model.

159. Transport of Cis-Aconitate, Extracellular (MAR09928)
   cis-aconitate [cytosol] + 3 Na+ [cytosol] -> 3 Na+ [extracellular] + cis-aconitate [extracellular] Closed in the default model.

160. MAR06292
   H+ [cytosol] + isocitrate [cytosol] + oxalate [mitochondria] -> H+ [mitochondria] + isocitrate [mitochondria] + oxalate [cytosol]
   Genes: SLC25A1
   Evidence: PMID 14598172 Closed in the default model.

161. MAR06297
   isocitrate [mitochondria] + PEP [cytosol] -> isocitrate [cytosol] + PEP [mitochondria]
   Genes: SLC25A1
   Evidence: PMID 14598172 Closed in the default model.

162. MAR06291
   H+ [cytosol] + isocitrate [cytosol] + malate [mitochondria] -> H+ [mitochondria] + isocitrate [mitochondria] + malate [cytosol]
   Genes: SLC25A1
   Evidence: PMID 14598172 Closed in the default model.

163. Mitochondrial Carrier (Mc) Tcdb:2.A.29.7.2 (MAR02216)
   isocitrate [mitochondria] + malate [cytosol] -> isocitrate [cytosol] + malate [mitochondria]
   Genes: SLC25A1
   Evidence: PMID 14598172, 16919238, 17173541, 18406340, 8132483 Closed in the default model.

164. MAR06986
   isocitrate [cytosol] -> isocitrate [peroxisome] Closed in the default model.

165. Transport of Isocitrate (MAR09831)
   isocitrate [extracellular] <-> isocitrate [cytosol]

166. MAR03949
   malate [mitochondria] + OAA [cytosol] -> malate [cytosol] + OAA [mitochondria] Closed in the default model.

167. MAR04855
   fumarate [cytosol] + malate [mitochondria] <-> fumarate [mitochondria] + malate [cytosol]
   Genes: SLC25A11
   Evidence: PMID 14598172, 17173541, 18406340, 10585886, 4424886, 4441366, 5099217, 8329439

168. MAR04865
   malate [cytosol] + Pi [mitochondria] -> malate [mitochondria] + Pi [cytosol]
   Genes: SLC25A10
   Evidence: PMID 14598172, 10585886, 4424886, 4441366, 5099217, 8329439 Closed in the default model.

169. MAR04867
   malate [cytosol] + sulfate [mitochondria] -> malate [mitochondria] + sulfate [cytosol]
   Genes: SLC25A10
   Evidence: PMID 14598172, 10585886, 4424886, 4441366, 5099217, 8329439 Closed in the default model.

170. MAR01913
   2 ATP [cytosol] + 2 H2O [cytosol] + sulfate [cytosol] -> 2 ADP [cytosol] + 2 H+ [cytosol] + 2 Pi [cytosol] + sulfate [extracellular]
   Evidence: PMID 15297262 Closed in the default model.

171. MAR01914
   HCO3- [cytosol] + sulfate [extracellular] -> HCO3- [extracellular] + sulfate [cytosol]
   Genes: SLC26A3 or SLC26A8 or SLC26A1 or SLC26A7 or SLC26A2 or SLC26A9 or SLC26A11
   Evidence: PMID 12759755 Closed in the default model.

172. MAR06073
   HCO3- [cytosol] + S-glutathionyl-ethacrynic acid [cytosol] + taurolithocholate [extracellular] <-> HCO3- [extracellular] + S-glutathionyl-ethacrynic acid [extracellular] + taurolithocholate [cytosol]
   Genes: SLCO1A2 and SLCO1B3
   Evidence: PMID 11076394, 11076396, 14579113

173. MAR06075
   glycolithocholate [extracellular] + HCO3- [cytosol] + S-glutathionyl-2-4-dinitrobenzene [cytosol] <-> glycolithocholate [cytosol] + HCO3- [extracellular] + S-glutathionyl-2-4-dinitrobenzene [extracellular]
   Genes: SLCO1A2 and SLCO1B3
   Evidence: PMID 11076394, 11076396, 14579113

174. MAR06076
   glycolithocholate [extracellular] + HCO3- [cytosol] + S-glutathionyl-ethacrynic acid [cytosol] <-> glycolithocholate [cytosol] + HCO3- [extracellular] + S-glutathionyl-ethacrynic acid [extracellular]
   Genes: SLCO1A2 and SLCO1B3
   Evidence: PMID 11076394, 11076396, 14579113